Organism: Drosophila melanogaster
Category: Metabolic

## Reactions and transport
1. NADH + Dihydroxyacetone phosphate + Hydrogen Ion => NAD + Glycerol 3-phosphate; catalyst: Glycerol-3-phosphate dehydrogenase [NAD(+)], cytoplasmic (Gpdh)
2. Myristoleoyl-CoA + Glycerol 3-phosphate => Coenzyme A + LPA(14:1(9Z)/0:0); catalyst: BcDNA.GH07066 (mino)
3. Transport: LPA(14:1(9Z)/0:0) [Mitochondrial Outer Membrane] => LPA(14:1(9Z)/0:0) [Endoplasmic Reticulum Membrane]
4. Stearoyl-CoA + LPA(14:1(9Z)/0:0) => Coenzyme A + PA(14:1(9Z)/18:0); catalyst: 1-acyl-sn-glycerol-3-phosphate acyltransferase (Agpat1)
5. Water + PA(14:1(9Z)/18:0) => DG(14:1(9Z)/18:0/0:0) + Phosphate; catalyst: Phosphatidate phosphatase (wun)
6. DG(14:1(9Z)/18:0/0:0) + cis-Vaccenoyl-CoA => Coenzyme A + TG(14:1(9Z)/18:0/18:1(11Z)); catalyst: O-acyltransferase (CG8112)

## Linked pathways
Glycolysis via Dihydroxyacetone phosphate

## Proteins
Putative phosphatidate phosphatase (wun, Q9V576); BcDNA.GH07066 (mino, Q9Y137); O-acyltransferase (CG8112, Q8MYW9); 1-acyl-sn-glycerol-3-phosphate acyltransferase (Agpat1, Q9VYJ4); Glycerol-3-phosphate dehydrogenase [NAD(+)], cytoplasmic (Gpdh, Q9VML0)

## Metabolites
Coenzyme A; DG(14:1(9Z)/18:0/0:0); Dihydroxyacetone phosphate; Glycerol 3-phosphate; Hydrogen Ion; LPA(14:1(9Z)/0:0); Myristoleoyl-CoA; NAD; NADH; PA(14:1(9Z)/18:0); Phosphate; Stearoyl-CoA; TG(14:1(9Z)/18:0/18:1(11Z)); Water; cis-Vaccenoyl-CoA

## Description
A triglyceride (TG, triacylglycerol, TAG, or triacylglyceride) is an ester derived from glycerol and three fatty acids. Triglycerides are the main constituents of body fat in humans and other animals, as well as vegetable fat (Wikipedia). De novo biosynthesis of triglycerides is also known as the phosphatidic acid pathway. All membrane-localized enzymes are coloured dark green in the image. First, dihydroxyacetone phosphate (or glycerone phosphate) from glycolysis is used by the cytoplasmic enzyme glycerol-3-phosphate dehydrogenase [NAD(+)] to synthesize sn-glycerol 3-phosphate. Second, the mitochondrial outer membrane enzyme glycerol-3-phosphate acyltransferase esterifies an acyl-group to the sn-1 position of sn-glycerol 3-phosphate to form 1-acyl-sn-glycerol 3-phosphate (lysophosphatidic acid or LPA). The next three steps are localized to the endoplasmic reticulum membrane. The enzyme 1-acyl-sn-glycerol-3-phosphate acyltransferase converts LPA into phosphatidic acid (1,2-diacyl-sn-glycerol 3-phosphate) by esterifying an acyl-group to the sn-2 position of the glycerol backbone. Next, phosphatidate phosphatase catalyzes the conversion of phosphatidic acid into diacylglycerol. Last, the enzyme diacylglycerol O-acyltransferase synthesizes triacylglycerol from diacylglycerol and a fatty acyl-CoA.

## References
PMID 8944226, PMID 21676256

Pathway: De Novo Triacylglycerol Biosynthesis TG(14:1(9Z)/18:0/18:1(11Z)) (SMP0095842, PW096865)